Fatty acid biosynthesis in Lactobacillus helveticus
Subsystem of Lactobacillus helveticus M3 (Tjmoutinho/Lactobacillus), a genome-scale metabolic model of Lactobacillus helveticus. It holds 18 reactions and 4 genes.
The model file names no subsystems; reactions are grouped by the subsystem or pathway that their identifiers have in BiGG, VMH, KEGG or MetaCyc, so a group may be only a fragment of its pathway.

1. Dodecanoyl-[acyl-carrier protein]:malonyl-CoA C-acyltransferase(decarboxylating, oxoacyl- and enoyl-reducing), EC 1.3.1.9, 2.3.1.86
   NADH + 2 H+ + (2E)-Dodecenoyl-[acp] → NAD + Dodecanoyl-ACP  (cytosol)
   Genes: 1587_._21_._peg_._1703

2. dodecanoyl-[acyl-carrier-protein]:malonyl-[acyl-carrier-protein] C-acyltransferase (decarboxylating), EC 2.3.1.179, 2.3.1.180, 2.3.1.41
   Dodecanoyl-ACP + Malonyl-acyl-carrierprotein- → CO2 + 3-oxotetradecanoyl-acp + ACP  (cytosol)
   Genes: 1587_._21_._peg_._1709 and 1587_._21_._peg_._1713

3. [Acyl-carrier-protein] acetyltransferase
   CoA + H+ + hexadecanoyl-acp ⇌ Palmitoyl-CoA + ACP  (cytosol)
   Genes: 1587_._21_._peg_._1711

4. Malonyl-CoA:[acyl-carrier-protein] S-malonyltransferase, EC 2.3.1.39, 2.3.1.85, 2.3.1.86
   H+ + Malonyl-CoA + ACP ⇌ CoA + Malonyl-acyl-carrierprotein-  (cytosol)
   Genes: 1587_._21_._peg_._1711

5. butyryl-[acyl-carrier protein]:malonyl-[acyl-carrier-protein] C-acyltransferase (decarboxylating), EC 2.3.1.179, 2.3.1.180, 2.3.1.41
   Butyryl-ACP + Malonyl-acyl-carrierprotein- → CO2 + 3-Oxohexanoyl-[acp] + ACP  (cytosol)
   Genes: 1587_._21_._peg_._1709 and 1587_._21_._peg_._1713

6. acetyl-CoA:[acyl-carrier-protein] S-acetyltransferase, EC 2.3.1.179, 2.3.1.180, 2.3.1.38
   Acetyl-CoA + ACP ⇌ CoA + Acetyl-ACP  (cytosol)
   Genes: 1587_._21_._peg_._1709 and 1587_._21_._peg_._1713

7. Acyl-[acyl-carrier-protein]:malonyl-[acyl-carrier-protein] C-acyltransferase (decarboxylating), EC 2.3.1.179, 2.3.1.180, 2.3.1.41
   Malonyl-acyl-carrierprotein- + Acetyl-ACP → CO2 + Acetoacetyl-ACP + ACP  (cytosol)
   Genes: 1587_._21_._peg_._1709 and 1587_._21_._peg_._1713

8. hexanoyl-[acyl-carrier protein]:malonyl-[acyl-carrier-protein] C-acyltransferase (decarboxylating), EC 2.3.1.179, 2.3.1.180, 2.3.1.41
   H+ + Hexanoyl-ACP + Malonyl-acyl-carrierprotein- → CO2 + 3-oxooctanoyl-acp + ACP  (cytosol)
   Genes: 1587_._21_._peg_._1709 and 1587_._21_._peg_._1713

9. Decanoyl-[acyl-carrier protein]:malonyl-[acyl-carrier-protein] C-acyltransferase (decarboxylating), EC 2.3.1.179, 2.3.1.180, 2.3.1.41
   Decanoyl-ACP + Malonyl-acyl-carrierprotein- → CO2 + 3-oxododecanoyl-acp + ACP  (cytosol)
   Genes: 1587_._21_._peg_._1709 and 1587_._21_._peg_._1713

10. Tetradecanoyl-[acyl-carrier protein]:malonyl-[acyl-carrier-protein] C-acyltransferase (decarboxylating), EC 2.3.1.179, 2.3.1.180, 2.3.1.41
   Myristoyl-ACP + Malonyl-acyl-carrierprotein- → CO2 + 3-oxohexadecanoyl-acp + ACP  (cytosol)
   Genes: 1587_._21_._peg_._1709 and 1587_._21_._peg_._1713

11. Octanoyl-[acyl-carrier protein]:malonyl-[acyl-carrier-protein] C-acyltransferase (decarboxylating), EC 2.3.1.179, 2.3.1.180, 2.3.1.41
   Octanoyl-ACP + Malonyl-acyl-carrierprotein- → CO2 + 3-oxodecanoyl-acp + ACP  (cytosol)
   Genes: 1587_._21_._peg_._1709 and 1587_._21_._peg_._1713

12. Decanoyl-[acyl-carrier protein]:malonyl-CoA C-acyltransferase(decarboxylating, oxoacyl- and enoyl-reducing), EC 1.3.1.9, 2.3.1.86
   NADH + 2 H+ + (2E)-Decenoyl-[acp] → NAD + Decanoyl-ACP  (cytosol)
   Genes: 1587_._21_._peg_._1703

13. Butyryl-[acyl-carrier protein]:malonyl-CoA C-acyltransferase(decarboxylating, oxoacyl- and enoyl-reducing), EC 1.3.1.9, 2.3.1.86
   NADH + 2 H+ + But-2-enoyl-[acyl-carrier protein] → NAD + Butyryl-ACP  (cytosol)
   Genes: 1587_._21_._peg_._1703

14. rxn07579, EC 1.3.1.-, 1.3.1.9
   NADH + H+ + (2E)-Octadecenoyl-[acp] ⇌ NAD + Stearoyl-[acyl-carrier protein]  (cytosol)
   Genes: 1587_._21_._peg_._1703

15. Octanoyl-[acyl-carrier protein]:malonyl-CoA C-acyltransferase(decarboxylating, oxoacyl- and enoyl-reducing), EC 1.3.1.9, 2.3.1.86
   NADH + H+ + (2E)-Octenoyl-[acp] → NAD + Octanoyl-ACP  (cytosol)
   Genes: 1587_._21_._peg_._1703

16. Hexadecanoyl-[acyl-carrier protein]:malonyl-CoA C-acyltransferase(decarboxylating, oxoacyl- and enoyl-reducing), EC 1.3.1.9, 2.3.1.86
   NADH + H+ + (2E)-Hexadecenoyl-[acp] → NAD + hexadecanoyl-acp  (cytosol)
   Genes: 1587_._21_._peg_._1703

17. Tetradecanoyl-[acyl-carrier protein]:malonyl-CoA C-acyltransferase(decarboxylating, oxoacyl- and enoyl-reducing), EC 1.3.1.9, 2.3.1.86
   NADH + 2 H+ + (2E)-Tetradecenoyl-[acp] → NAD + Myristoyl-ACP  (cytosol)
   Genes: 1587_._21_._peg_._1703

18. Hexanoyl-[acyl-carrier protein]:malonyl-CoA C-acyltransferase(decarboxylating, oxoacyl- and enoyl-reducing), EC 1.3.1.9, 2.3.1.86
   NADH + H+ + (2E)-Hexenoyl-[acp] → NAD + Hexanoyl-ACP  (cytosol)
   Genes: 1587_._21_._peg_._1703

Genes: 1587_._21_._peg_._1709, 1587_._21_._peg_._1713, 1587_._21_._peg_._1703, 1587_._21_._peg_._1711